KBase model GCF_000190535.1: Sulfur metabolism
Organism: Odoribacter splanchnicus DSM 20712
3 reactions and 1 gene.
The model file names no subsystems; reactions are grouped by the subsystem or pathway that their identifiers have in BiGG, VMH, KEGG or MetaCyc, so a group may be only a fragment of its pathway.

reaction | equation | compartment | EC | gene rule | PMID
AMP,sulfite:thioredoxin-disulfide oxidoreductase(adenosine-5'-phosphosulfate-forming) | APS + trdrd → AMP + H+ + Sulfite + trdox | cytosol | 1.8.4.10 | ODOSP_RS06015 | -
adenosine 3',5'-bisphosphate,sulfite:oxidized-thioredoxin oxidoreductase (3'-phosphoadenosine-5'-phosphosulfate -forming) | 3-phosphoadenylylsulfate + trdrd → Adenosine 3-5-bisphosphate + H+ + Sulfite + trdox | cytosol | 1.8.4.8 | ODOSP_RS06015 | -
L-homocysteine hydrogen-sulfide-lyase (deaminating; 2-oxobutanoate-forming) | NH3 + H+ + 2-Oxobutyrate + H2S → H2O + Homocysteine | cytosol | 4.4.1.2 | - | -